The Consensus Genome-Scale Metabolic Model of Yeast (hongzhonglu/digital_cell_course): SLIME reaction (part 2 of 2)
Organism: Saccharomyces cerevisiae S288C
188 reactions.

- triglyceride (1-16:0, 2-18:1, 3-18:1) [endoplasmic reticulum membrane] => 0.859411 triglyceride backbone [endoplasmic reticulum membrane] + 0.256429 C16:0 chain [cytoplasm] + 0.564934 C18:1 chain [cytoplasm]. triglyceride (1-16:0, 2-18:1, 3-18:1) [endoplasmic reticulum membrane] SLIME rxn, no gene assigned. pseudo-reaction part of the SLIMEr formalism (PR #112); units in mg/gDWh
- triglyceride (1-16:1, 2-16:1, 3-18:1) [endoplasmic reticulum membrane] => 0.829342 triglyceride backbone [endoplasmic reticulum membrane] + 0.508826 C16:1 chain [cytoplasm] + 0.282467 C18:1 chain [cytoplasm]. triglyceride (1-16:1, 2-16:1, 3-18:1) [endoplasmic reticulum membrane] SLIME rxn, no gene assigned. pseudo-reaction part of the SLIMEr formalism (PR #112); units in mg/gDWh
- triglyceride (1-16:1, 2-18:1, 3-18:1) [endoplasmic reticulum membrane] => 0.857395 triglyceride backbone [endoplasmic reticulum membrane] + 0.254413 C16:1 chain [cytoplasm] + 0.564934 C18:1 chain [cytoplasm]. triglyceride (1-16:1, 2-18:1, 3-18:1) [endoplasmic reticulum membrane] SLIME rxn, no gene assigned. pseudo-reaction part of the SLIMEr formalism (PR #112); units in mg/gDWh
- triglyceride (1-18:0, 2-16:1, 3-18:1) [endoplasmic reticulum membrane] => 0.859411 triglyceride backbone [endoplasmic reticulum membrane] + 0.254413 C16:1 chain [cytoplasm] + 0.284483 C18:0 chain [cytoplasm] + 0.282467 C18:1 chain [cytoplasm]. triglyceride (1-18:0, 2-16:1, 3-18:1) [endoplasmic reticulum membrane] SLIME rxn, no gene assigned. pseudo-reaction part of the SLIMEr formalism (PR #112); units in mg/gDWh
- triglyceride (1-18:0, 2-18:1, 3-18:1) [endoplasmic reticulum membrane] => 0.887465 triglyceride backbone [endoplasmic reticulum membrane] + 0.284483 C18:0 chain [cytoplasm] + 0.564934 C18:1 chain [cytoplasm]. triglyceride (1-18:0, 2-18:1, 3-18:1) [endoplasmic reticulum membrane] SLIME rxn, no gene assigned. pseudo-reaction part of the SLIMEr formalism (PR #112); units in mg/gDWh
- triglyceride (1-18:1, 2-16:1, 3-18:1) [endoplasmic reticulum membrane] => 0.857395 triglyceride backbone [endoplasmic reticulum membrane] + 0.254413 C16:1 chain [cytoplasm] + 0.564934 C18:1 chain [cytoplasm]. triglyceride (1-18:1, 2-16:1, 3-18:1) [endoplasmic reticulum membrane] SLIME rxn, no gene assigned. pseudo-reaction part of the SLIMEr formalism (PR #112); units in mg/gDWh
- triglyceride (1-18:1, 2-18:1, 3-18:1) [endoplasmic reticulum membrane] => 0.885449 triglyceride backbone [endoplasmic reticulum membrane] + 0.8474 C18:1 chain [cytoplasm]. triglyceride (1-18:1, 2-18:1, 3-18:1) [endoplasmic reticulum membrane] SLIME rxn, no gene assigned. pseudo-reaction part of the SLIMEr formalism (PR #112); units in mg/gDWh
- ceramide-1 (C24) [Golgi] => 0.652142 ceramide backbone [Golgi] + 0.284483 C18:0 chain [cytoplasm] + 0.368644 C24:0 chain [cytoplasm]. ceramide-1 (C24) [Golgi] SLIME rxn, no gene assigned. pseudo-reaction part of the SLIMEr formalism (PR #112); units in mg/gDWh
- ceramide-1 (C26) [Golgi] => 0.680196 ceramide backbone [Golgi] + 0.284483 C18:0 chain [cytoplasm] + 0.396698 C26:0 chain [cytoplasm]. ceramide-1 (C26) [Golgi] SLIME rxn, no gene assigned. pseudo-reaction part of the SLIMEr formalism (PR #112); units in mg/gDWh
- ceramide-2 (C24) [Golgi] => 0.668141 ceramide backbone [Golgi] + 0.284483 C18:0 chain [cytoplasm] + 0.368644 C24:0 chain [cytoplasm]. ceramide-2 (C24) [Golgi] SLIME rxn, no gene assigned. pseudo-reaction part of the SLIMEr formalism (PR #112); units in mg/gDWh
- ceramide-2 (C26) [Golgi] => 0.696195 ceramide backbone [Golgi] + 0.284483 C18:0 chain [cytoplasm] + 0.396698 C26:0 chain [cytoplasm]. ceramide-2 (C26) [Golgi] SLIME rxn, no gene assigned. pseudo-reaction part of the SLIMEr formalism (PR #112); units in mg/gDWh
- ceramide-2' (C24) [Golgi] => 0.668141 ceramide backbone [Golgi] + 0.284483 C18:0 chain [cytoplasm] + 0.368644 C24:0 chain [cytoplasm]. ceramide-2' (C24) [Golgi] SLIME rxn, no gene assigned. pseudo-reaction part of the SLIMEr formalism (PR #112); units in mg/gDWh
- ceramide-2' (C26) [Golgi] => 0.696195 ceramide backbone [Golgi] + 0.284483 C18:0 chain [cytoplasm] + 0.396698 C26:0 chain [cytoplasm]. ceramide-2' (C26) [Golgi] SLIME rxn, no gene assigned. pseudo-reaction part of the SLIMEr formalism (PR #112); units in mg/gDWh
- ceramide-3 (C24) [Golgi] => 0.684141 ceramide backbone [Golgi] + 0.284483 C18:0 chain [cytoplasm] + 0.368644 C24:0 chain [cytoplasm]. ceramide-3 (C24) [Golgi] SLIME rxn, no gene assigned. pseudo-reaction part of the SLIMEr formalism (PR #112); units in mg/gDWh
- ceramide-3 (C26) [Golgi] => 0.712194 ceramide backbone [Golgi] + 0.284483 C18:0 chain [cytoplasm] + 0.396698 C26:0 chain [cytoplasm]. ceramide-3 (C26) [Golgi] SLIME rxn, no gene assigned. pseudo-reaction part of the SLIMEr formalism (PR #112); units in mg/gDWh
- ceramide-4 (C24) [Golgi] => 0.70014 ceramide backbone [Golgi] + 0.284483 C18:0 chain [cytoplasm] + 0.368644 C24:0 chain [cytoplasm]. ceramide-4 (C24) [Golgi] SLIME rxn, no gene assigned. pseudo-reaction part of the SLIMEr formalism (PR #112); units in mg/gDWh
- ceramide-4 (C26) [Golgi] => 0.728194 ceramide backbone [Golgi] + 0.284483 C18:0 chain [cytoplasm] + 0.396698 C26:0 chain [cytoplasm]. ceramide-4 (C26) [Golgi] SLIME rxn, no gene assigned. pseudo-reaction part of the SLIMEr formalism (PR #112); units in mg/gDWh
- phytosphingosine [endoplasmic reticulum] => 0.317513 long-chain base backbone [endoplasmic reticulum] + 0.284483 C18:0 chain [cytoplasm]. phytosphingosine [endoplasmic reticulum] SLIME rxn, no gene assigned. pseudo-reaction part of the SLIMEr formalism (PR #112); units in mg/gDWh
- phytosphingosine 1-phosphate [endoplasmic reticulum] => 0.397493 long-chain base phosphate backbone [endoplasmic reticulum] + 0.284483 C18:0 chain [cytoplasm]. phytosphingosine 1-phosphate [endoplasmic reticulum] SLIME rxn, no gene assigned. pseudo-reaction part of the SLIMEr formalism (PR #112); units in mg/gDWh
- sphinganine [endoplasmic reticulum] => 0.302521 long-chain base backbone [endoplasmic reticulum] + 0.284483 C18:0 chain [cytoplasm]. sphinganine [endoplasmic reticulum] SLIME rxn, no gene assigned. pseudo-reaction part of the SLIMEr formalism (PR #112); units in mg/gDWh
- sphinganine 1-phosphate [endoplasmic reticulum] => 0.380485 long-chain base phosphate backbone [endoplasmic reticulum] + 0.284483 C18:0 chain [cytoplasm]. sphinganine 1-phosphate [endoplasmic reticulum] SLIME rxn, no gene assigned. pseudo-reaction part of the SLIMEr formalism (PR #112); units in mg/gDWh
- phosphatidate (1-16:0, 2-16:1) [endoplasmic reticulum membrane] => 0.64487 phosphatidate backbone [endoplasmic reticulum membrane] + 0.256429 C16:0 chain [cytoplasm] + 0.254413 C16:1 chain [cytoplasm]. phosphatidate (1-16:0, 2-16:1) [endoplasmic reticulum membrane] SLIME rxn, no gene assigned. pseudo-reaction part of the SLIMEr formalism (PR #112); units in mg/gDWh
- phosphatidate (1-16:0, 2-18:1) [endoplasmic reticulum membrane] => 0.67494 phosphatidate backbone [endoplasmic reticulum membrane] + 0.256429 C16:0 chain [cytoplasm] + 0.282467 C18:1 chain [cytoplasm]. phosphatidate (1-16:0, 2-18:1) [endoplasmic reticulum membrane] SLIME rxn, no gene assigned. pseudo-reaction part of the SLIMEr formalism (PR #112); units in mg/gDWh
- phosphatidate (1-16:1, 2-16:1) [endoplasmic reticulum membrane] => 0.64487 phosphatidate backbone [endoplasmic reticulum membrane] + 0.508826 C16:1 chain [cytoplasm]. phosphatidate (1-16:1, 2-16:1) [endoplasmic reticulum membrane] SLIME rxn, no gene assigned. pseudo-reaction part of the SLIMEr formalism (PR #112); units in mg/gDWh
- phosphatidate (1-16:1, 2-18:1) [endoplasmic reticulum membrane] => 0.672924 phosphatidate backbone [endoplasmic reticulum membrane] + 0.254413 C16:1 chain [cytoplasm] + 0.282467 C18:1 chain [cytoplasm]. phosphatidate (1-16:1, 2-18:1) [endoplasmic reticulum membrane] SLIME rxn, no gene assigned. pseudo-reaction part of the SLIMEr formalism (PR #112); units in mg/gDWh
- phosphatidate (1-18:0, 2-16:1) [endoplasmic reticulum membrane] => 0.67494 phosphatidate backbone [endoplasmic reticulum membrane] + 0.254413 C16:1 chain [cytoplasm] + 0.284483 C18:0 chain [cytoplasm]. phosphatidate (1-18:0, 2-16:1) [endoplasmic reticulum membrane] SLIME rxn, no gene assigned. pseudo-reaction part of the SLIMEr formalism (PR #112); units in mg/gDWh
- phosphatidate (1-18:0, 2-18:1) [endoplasmic reticulum membrane] => 0.702993 phosphatidate backbone [endoplasmic reticulum membrane] + 0.284483 C18:0 chain [cytoplasm] + 0.282467 C18:1 chain [cytoplasm]. phosphatidate (1-18:0, 2-18:1) [endoplasmic reticulum membrane] SLIME rxn, no gene assigned. pseudo-reaction part of the SLIMEr formalism (PR #112); units in mg/gDWh
- phosphatidate (1-18:1, 2-16:1) [endoplasmic reticulum membrane] => 0.672924 phosphatidate backbone [endoplasmic reticulum membrane] + 0.254413 C16:1 chain [cytoplasm] + 0.282467 C18:1 chain [cytoplasm]. phosphatidate (1-18:1, 2-16:1) [endoplasmic reticulum membrane] SLIME rxn, no gene assigned. pseudo-reaction part of the SLIMEr formalism (PR #112); units in mg/gDWh
- phosphatidate (1-18:1, 2-18:1) [endoplasmic reticulum membrane] => 0.700978 phosphatidate backbone [endoplasmic reticulum membrane] + 0.564934 C18:1 chain [cytoplasm]. phosphatidate (1-18:1, 2-18:1) [endoplasmic reticulum membrane] SLIME rxn, no gene assigned. pseudo-reaction part of the SLIMEr formalism (PR #112); units in mg/gDWh
- diglyceride (1-16:0, 2-16:1) [endoplasmic reticulum membrane] => 0.568922 diglyceride backbone [endoplasmic reticulum membrane] + 0.256429 C16:0 chain [cytoplasm] + 0.254413 C16:1 chain [cytoplasm]. diglyceride (1-16:0, 2-16:1) [endoplasmic reticulum membrane] SLIME rxn, no gene assigned. pseudo-reaction part of the SLIMEr formalism (PR #112); units in mg/gDWh
- diglyceride (1-16:0, 2-18:1) [endoplasmic reticulum membrane] => 0.59496 diglyceride backbone [endoplasmic reticulum membrane] + 0.256429 C16:0 chain [cytoplasm] + 0.282467 C18:1 chain [cytoplasm]. diglyceride (1-16:0, 2-18:1) [endoplasmic reticulum membrane] SLIME rxn, no gene assigned. pseudo-reaction part of the SLIMEr formalism (PR #112); units in mg/gDWh
- diglyceride (1-16:1, 2-16:1) [endoplasmic reticulum membrane] => 0.56489 diglyceride backbone [endoplasmic reticulum membrane] + 0.508826 C16:1 chain [cytoplasm]. diglyceride (1-16:1, 2-16:1) [endoplasmic reticulum membrane] SLIME rxn, no gene assigned. pseudo-reaction part of the SLIMEr formalism (PR #112); units in mg/gDWh
- diglyceride (1-16:1, 2-18:1) [endoplasmic reticulum membrane] => 0.592944 diglyceride backbone [endoplasmic reticulum membrane] + 0.254413 C16:1 chain [cytoplasm] + 0.282467 C18:1 chain [cytoplasm]. diglyceride (1-16:1, 2-18:1) [endoplasmic reticulum membrane] SLIME rxn, no gene assigned. pseudo-reaction part of the SLIMEr formalism (PR #112); units in mg/gDWh
- diglyceride (1-18:0, 2-16:1) [endoplasmic reticulum membrane] => 0.59496 diglyceride backbone [endoplasmic reticulum membrane] + 0.254413 C16:1 chain [cytoplasm] + 0.284483 C18:0 chain [cytoplasm]. diglyceride (1-18:0, 2-16:1) [endoplasmic reticulum membrane] SLIME rxn, no gene assigned. pseudo-reaction part of the SLIMEr formalism (PR #112); units in mg/gDWh
- diglyceride (1-18:0, 2-18:1) [endoplasmic reticulum membrane] => 0.623014 diglyceride backbone [endoplasmic reticulum membrane] + 0.284483 C18:0 chain [cytoplasm] + 0.282467 C18:1 chain [cytoplasm]. diglyceride (1-18:0, 2-18:1) [endoplasmic reticulum membrane] SLIME rxn, no gene assigned. pseudo-reaction part of the SLIMEr formalism (PR #112); units in mg/gDWh
- diglyceride (1-18:1, 2-16:1) [endoplasmic reticulum membrane] => 0.592944 diglyceride backbone [endoplasmic reticulum membrane] + 0.254413 C16:1 chain [cytoplasm] + 0.282467 C18:1 chain [cytoplasm]. diglyceride (1-18:1, 2-16:1) [endoplasmic reticulum membrane] SLIME rxn, no gene assigned. pseudo-reaction part of the SLIMEr formalism (PR #112); units in mg/gDWh
- diglyceride (1-18:1, 2-18:1) [endoplasmic reticulum membrane] => 0.620998 diglyceride backbone [endoplasmic reticulum membrane] + 0.564934 C18:1 chain [cytoplasm]. diglyceride (1-18:1, 2-18:1) [endoplasmic reticulum membrane] SLIME rxn, no gene assigned. pseudo-reaction part of the SLIMEr formalism (PR #112); units in mg/gDWh
- sn-2-acyl-1-lysophosphatidylinositol (16:1) [endoplasmic reticulum membrane] => 0.564567 sn-2-acyl-1-lysophosphatidylinositol backbone [endoplasmic reticulum membrane] + 0.254413 C16:1 chain [cytoplasm]. sn-2-acyl-1-lysophosphatidylinositol (16:1) [endoplasmic reticulum membrane] SLIME rxn, no gene assigned. pseudo-reaction part of the SLIMEr formalism (PR #112); units in mg/gDWh
- sn-2-acyl-1-lysophosphatidylinositol (18:1) [endoplasmic reticulum membrane] => 0.592621 sn-2-acyl-1-lysophosphatidylinositol backbone [endoplasmic reticulum membrane] + 0.282467 C18:1 chain [cytoplasm]. sn-2-acyl-1-lysophosphatidylinositol (18:1) [endoplasmic reticulum membrane] SLIME rxn, no gene assigned. pseudo-reaction part of the SLIMEr formalism (PR #112); units in mg/gDWh
- phosphatidylglycerol (1-16:0, 2-16:1) [mitochondrial membrane] => 0.720965 phosphatidylglycerol backbone [mitochondrial membrane] + 0.256429 C16:0 chain [cytoplasm] + 0.254413 C16:1 chain [cytoplasm]. phosphatidylglycerol (1-16:0, 2-16:1) [mitochondrial membrane] SLIME rxn, no gene assigned. pseudo-reaction part of the SLIMEr formalism (PR #112); units in mg/gDWh
- phosphatidylglycerol (1-16:1, 2-16:1) [mitochondrial membrane] => 0.71895 phosphatidylglycerol backbone [mitochondrial membrane] + 0.508826 C16:1 chain [cytoplasm]. phosphatidylglycerol (1-16:1, 2-16:1) [mitochondrial membrane] SLIME rxn, no gene assigned. pseudo-reaction part of the SLIMEr formalism (PR #112); units in mg/gDWh
- phosphatidylglycerol (1-18:0, 2-16:1) [mitochondrial membrane] => 0.749019 phosphatidylglycerol backbone [mitochondrial membrane] + 0.254413 C16:1 chain [cytoplasm] + 0.284483 C18:0 chain [cytoplasm]. phosphatidylglycerol (1-18:0, 2-16:1) [mitochondrial membrane] SLIME rxn, no gene assigned. pseudo-reaction part of the SLIMEr formalism (PR #112); units in mg/gDWh
- phosphatidylglycerol (1-18:1, 2-16:1) [mitochondrial membrane] => 0.747003 phosphatidylglycerol backbone [mitochondrial membrane] + 0.254413 C16:1 chain [cytoplasm] + 0.282467 C18:1 chain [cytoplasm]. phosphatidylglycerol (1-18:1, 2-16:1) [mitochondrial membrane] SLIME rxn, no gene assigned. pseudo-reaction part of the SLIMEr formalism (PR #112); units in mg/gDWh
- phosphatidylglycerol (1-16:0, 2-18:1) [mitochondrial membrane] => 0.749019 phosphatidylglycerol backbone [mitochondrial membrane] + 0.256429 C16:0 chain [cytoplasm] + 0.282467 C18:1 chain [cytoplasm]. phosphatidylglycerol (1-16:0, 2-18:1) [mitochondrial membrane] SLIME rxn, no gene assigned. pseudo-reaction part of the SLIMEr formalism (PR #112); units in mg/gDWh
- phosphatidylglycerol (1-16:1, 2-18:1) [mitochondrial membrane] => 0.747003 phosphatidylglycerol backbone [mitochondrial membrane] + 0.254413 C16:1 chain [cytoplasm] + 0.282467 C18:1 chain [cytoplasm]. phosphatidylglycerol (1-16:1, 2-18:1) [mitochondrial membrane] SLIME rxn, no gene assigned. pseudo-reaction part of the SLIMEr formalism (PR #112); units in mg/gDWh
- cardiolipin (1-16:0, 2-16:1, 3-16:0, 4-16:1) [mitochondrial membrane] => 1.35185 cardiolipin backbone [mitochondrial membrane] + 0.512858 C16:0 chain [cytoplasm] + 0.508826 C16:1 chain [cytoplasm]. cardiolipin (1-16:0, 2-16:1, 3-16:0, 4-16:1) [mitochondrial membrane] SLIME rxn, no gene assigned. pseudo-reaction part of the SLIMEr formalism (PR #112); units in mg/gDWh
- cardiolipin (1-16:0, 2-16:1, 3-16:1, 4-16:1) [mitochondrial membrane] => 1.34782 cardiolipin backbone [mitochondrial membrane] + 0.256429 C16:0 chain [cytoplasm] + 0.763239 C16:1 chain [cytoplasm]. cardiolipin (1-16:0, 2-16:1, 3-16:1, 4-16:1) [mitochondrial membrane] SLIME rxn, no gene assigned. pseudo-reaction part of the SLIMEr formalism (PR #112); units in mg/gDWh
- cardiolipin (1-16:0, 2-16:1, 3-18:0, 4-16:1) [mitochondrial membrane] => 1.37991 cardiolipin backbone [mitochondrial membrane] + 0.256429 C16:0 chain [cytoplasm] + 0.508826 C16:1 chain [cytoplasm] + 0.284483 C18:0 chain [cytoplasm]. cardiolipin (1-16:0, 2-16:1, 3-18:0, 4-16:1) [mitochondrial membrane] SLIME rxn, no gene assigned. pseudo-reaction part of the SLIMEr formalism (PR #112); units in mg/gDWh
- cardiolipin (1-16:0, 2-16:1, 3-18:1, 4-16:1) [mitochondrial membrane] => 1.37587 cardiolipin backbone [mitochondrial membrane] + 0.256429 C16:0 chain [cytoplasm] + 0.508826 C16:1 chain [cytoplasm] + 0.282467 C18:1 chain [cytoplasm]. cardiolipin (1-16:0, 2-16:1, 3-18:1, 4-16:1) [mitochondrial membrane] SLIME rxn, no gene assigned. pseudo-reaction part of the SLIMEr formalism (PR #112); units in mg/gDWh
- cardiolipin (1-16:0, 2-16:1, 3-16:0, 4-18:1) [mitochondrial membrane] => 1.37991 cardiolipin backbone [mitochondrial membrane] + 0.512858 C16:0 chain [cytoplasm] + 0.254413 C16:1 chain [cytoplasm] + 0.282467 C18:1 chain [cytoplasm]. cardiolipin (1-16:0, 2-16:1, 3-16:0, 4-18:1) [mitochondrial membrane] SLIME rxn, no gene assigned. pseudo-reaction part of the SLIMEr formalism (PR #112); units in mg/gDWh
- cardiolipin (1-16:0, 2-16:1, 3-16:1, 4-18:1) [mitochondrial membrane] => 1.37587 cardiolipin backbone [mitochondrial membrane] + 0.256429 C16:0 chain [cytoplasm] + 0.508826 C16:1 chain [cytoplasm] + 0.282467 C18:1 chain [cytoplasm]. cardiolipin (1-16:0, 2-16:1, 3-16:1, 4-18:1) [mitochondrial membrane] SLIME rxn, no gene assigned. pseudo-reaction part of the SLIMEr formalism (PR #112); units in mg/gDWh
- cardiolipin (1-16:1, 2-16:1, 3-16:0, 4-16:1) [mitochondrial membrane] => 1.34984 cardiolipin backbone [mitochondrial membrane] + 0.256429 C16:0 chain [cytoplasm] + 0.763239 C16:1 chain [cytoplasm]. cardiolipin (1-16:1, 2-16:1, 3-16:0, 4-16:1) [mitochondrial membrane] SLIME rxn, no gene assigned. pseudo-reaction part of the SLIMEr formalism (PR #112); units in mg/gDWh
- cardiolipin (1-16:1, 2-16:1, 3-16:1, 4-16:1) [mitochondrial membrane] => 1.3458 cardiolipin backbone [mitochondrial membrane] + 1.01765 C16:1 chain [cytoplasm]. cardiolipin (1-16:1, 2-16:1, 3-16:1, 4-16:1) [mitochondrial membrane] SLIME rxn, no gene assigned. pseudo-reaction part of the SLIMEr formalism (PR #112); units in mg/gDWh
- cardiolipin (1-16:1, 2-16:1, 3-18:0, 4-16:1) [mitochondrial membrane] => 1.37789 cardiolipin backbone [mitochondrial membrane] + 0.763239 C16:1 chain [cytoplasm] + 0.284483 C18:0 chain [cytoplasm]. cardiolipin (1-16:1, 2-16:1, 3-18:0, 4-16:1) [mitochondrial membrane] SLIME rxn, no gene assigned. pseudo-reaction part of the SLIMEr formalism (PR #112); units in mg/gDWh
- cardiolipin (1-16:1, 2-16:1, 3-18:1, 4-16:1) [mitochondrial membrane] => 1.37386 cardiolipin backbone [mitochondrial membrane] + 0.763239 C16:1 chain [cytoplasm] + 0.282467 C18:1 chain [cytoplasm]. cardiolipin (1-16:1, 2-16:1, 3-18:1, 4-16:1) [mitochondrial membrane] SLIME rxn, no gene assigned. pseudo-reaction part of the SLIMEr formalism (PR #112); units in mg/gDWh
- cardiolipin (1-16:1, 2-16:1, 3-16:0, 4-18:1) [mitochondrial membrane] => 1.37789 cardiolipin backbone [mitochondrial membrane] + 0.256429 C16:0 chain [cytoplasm] + 0.508826 C16:1 chain [cytoplasm] + 0.282467 C18:1 chain [cytoplasm]. cardiolipin (1-16:1, 2-16:1, 3-16:0, 4-18:1) [mitochondrial membrane] SLIME rxn, no gene assigned. pseudo-reaction part of the SLIMEr formalism (PR #112); units in mg/gDWh
- cardiolipin (1-16:1, 2-16:1, 3-16:1, 4-18:1) [mitochondrial membrane] => 1.37386 cardiolipin backbone [mitochondrial membrane] + 0.763239 C16:1 chain [cytoplasm] + 0.282467 C18:1 chain [cytoplasm]. cardiolipin (1-16:1, 2-16:1, 3-16:1, 4-18:1) [mitochondrial membrane] SLIME rxn, no gene assigned. pseudo-reaction part of the SLIMEr formalism (PR #112); units in mg/gDWh
- cardiolipin (1-18:0, 2-16:1, 3-16:0, 4-16:1) [mitochondrial membrane] => 1.37991 cardiolipin backbone [mitochondrial membrane] + 0.256429 C16:0 chain [cytoplasm] + 0.508826 C16:1 chain [cytoplasm] + 0.284483 C18:0 chain [cytoplasm]. cardiolipin (1-18:0, 2-16:1, 3-16:0, 4-16:1) [mitochondrial membrane] SLIME rxn, no gene assigned. pseudo-reaction part of the SLIMEr formalism (PR #112); units in mg/gDWh
- cardiolipin (1-18:0, 2-16:1, 3-16:1, 4-16:1) [mitochondrial membrane] => 1.37587 cardiolipin backbone [mitochondrial membrane] + 0.763239 C16:1 chain [cytoplasm] + 0.284483 C18:0 chain [cytoplasm]. cardiolipin (1-18:0, 2-16:1, 3-16:1, 4-16:1) [mitochondrial membrane] SLIME rxn, no gene assigned. pseudo-reaction part of the SLIMEr formalism (PR #112); units in mg/gDWh
- cardiolipin (1-18:0, 2-16:1, 3-18:0, 4-16:1) [mitochondrial membrane] => 1.40796 cardiolipin backbone [mitochondrial membrane] + 0.508826 C16:1 chain [cytoplasm] + 0.568965 C18:0 chain [cytoplasm]. cardiolipin (1-18:0, 2-16:1, 3-18:0, 4-16:1) [mitochondrial membrane] SLIME rxn, no gene assigned. pseudo-reaction part of the SLIMEr formalism (PR #112); units in mg/gDWh
- cardiolipin (1-18:0, 2-16:1, 3-18:1, 4-16:1) [mitochondrial membrane] => 1.40393 cardiolipin backbone [mitochondrial membrane] + 0.508826 C16:1 chain [cytoplasm] + 0.284483 C18:0 chain [cytoplasm] + 0.282467 C18:1 chain [cytoplasm]. cardiolipin (1-18:0, 2-16:1, 3-18:1, 4-16:1) [mitochondrial membrane] SLIME rxn, no gene assigned. pseudo-reaction part of the SLIMEr formalism (PR #112); units in mg/gDWh
- cardiolipin (1-18:0, 2-16:1, 3-16:0, 4-18:1) [mitochondrial membrane] => 1.40796 cardiolipin backbone [mitochondrial membrane] + 0.256429 C16:0 chain [cytoplasm] + 0.254413 C16:1 chain [cytoplasm] + 0.284483 C18:0 chain [cytoplasm] + 0.282467 C18:1 chain [cytoplasm]. cardiolipin (1-18:0, 2-16:1, 3-16:0, 4-18:1) [mitochondrial membrane] SLIME rxn, no gene assigned. pseudo-reaction part of the SLIMEr formalism (PR #112); units in mg/gDWh
- cardiolipin (1-18:0, 2-16:1, 3-16:1, 4-18:1) [mitochondrial membrane] => 1.40393 cardiolipin backbone [mitochondrial membrane] + 0.508826 C16:1 chain [cytoplasm] + 0.284483 C18:0 chain [cytoplasm] + 0.282467 C18:1 chain [cytoplasm]. cardiolipin (1-18:0, 2-16:1, 3-16:1, 4-18:1) [mitochondrial membrane] SLIME rxn, no gene assigned. pseudo-reaction part of the SLIMEr formalism (PR #112); units in mg/gDWh
- cardiolipin (1-18:1, 2-16:1, 3-16:0, 4-16:1) [mitochondrial membrane] => 1.37789 cardiolipin backbone [mitochondrial membrane] + 0.256429 C16:0 chain [cytoplasm] + 0.508826 C16:1 chain [cytoplasm] + 0.282467 C18:1 chain [cytoplasm]. cardiolipin (1-18:1, 2-16:1, 3-16:0, 4-16:1) [mitochondrial membrane] SLIME rxn, no gene assigned. pseudo-reaction part of the SLIMEr formalism (PR #112); units in mg/gDWh
- cardiolipin (1-18:1, 2-16:1, 3-16:1, 4-16:1) [mitochondrial membrane] => 1.37386 cardiolipin backbone [mitochondrial membrane] + 0.763239 C16:1 chain [cytoplasm] + 0.282467 C18:1 chain [cytoplasm]. cardiolipin (1-18:1, 2-16:1, 3-16:1, 4-16:1) [mitochondrial membrane] SLIME rxn, no gene assigned. pseudo-reaction part of the SLIMEr formalism (PR #112); units in mg/gDWh
- cardiolipin (1-18:1, 2-16:1, 3-18:0, 4-16:1) [mitochondrial membrane] => 1.40594 cardiolipin backbone [mitochondrial membrane] + 0.508826 C16:1 chain [cytoplasm] + 0.284483 C18:0 chain [cytoplasm] + 0.282467 C18:1 chain [cytoplasm]. cardiolipin (1-18:1, 2-16:1, 3-18:0, 4-16:1) [mitochondrial membrane] SLIME rxn, no gene assigned. pseudo-reaction part of the SLIMEr formalism (PR #112); units in mg/gDWh
- cardiolipin (1-18:1, 2-16:1, 3-18:1, 4-16:1) [mitochondrial membrane] => 1.40191 cardiolipin backbone [mitochondrial membrane] + 0.508826 C16:1 chain [cytoplasm] + 0.564934 C18:1 chain [cytoplasm]. cardiolipin (1-18:1, 2-16:1, 3-18:1, 4-16:1) [mitochondrial membrane] SLIME rxn, no gene assigned. pseudo-reaction part of the SLIMEr formalism (PR #112); units in mg/gDWh
- cardiolipin (1-18:1, 2-16:1, 3-16:0, 4-18:1) [mitochondrial membrane] => 1.40594 cardiolipin backbone [mitochondrial membrane] + 0.256429 C16:0 chain [cytoplasm] + 0.254413 C16:1 chain [cytoplasm] + 0.564934 C18:1 chain [cytoplasm]. cardiolipin (1-18:1, 2-16:1, 3-16:0, 4-18:1) [mitochondrial membrane] SLIME rxn, no gene assigned. pseudo-reaction part of the SLIMEr formalism (PR #112); units in mg/gDWh
- cardiolipin (1-18:1, 2-16:1, 3-16:1, 4-18:1) [mitochondrial membrane] => 1.40191 cardiolipin backbone [mitochondrial membrane] + 0.508826 C16:1 chain [cytoplasm] + 0.564934 C18:1 chain [cytoplasm]. cardiolipin (1-18:1, 2-16:1, 3-16:1, 4-18:1) [mitochondrial membrane] SLIME rxn, no gene assigned. pseudo-reaction part of the SLIMEr formalism (PR #112); units in mg/gDWh
- cardiolipin (1-16:0, 2-18:1, 3-16:0, 4-16:1) [mitochondrial membrane] => 1.37991 cardiolipin backbone [mitochondrial membrane] + 0.512858 C16:0 chain [cytoplasm] + 0.254413 C16:1 chain [cytoplasm] + 0.282467 C18:1 chain [cytoplasm]. cardiolipin (1-16:0, 2-18:1, 3-16:0, 4-16:1) [mitochondrial membrane] SLIME rxn, no gene assigned. pseudo-reaction part of the SLIMEr formalism (PR #112); units in mg/gDWh
- cardiolipin (1-16:0, 2-18:1, 3-16:1, 4-16:1) [mitochondrial membrane] => 1.37587 cardiolipin backbone [mitochondrial membrane] + 0.256429 C16:0 chain [cytoplasm] + 0.508826 C16:1 chain [cytoplasm] + 0.282467 C18:1 chain [cytoplasm]. cardiolipin (1-16:0, 2-18:1, 3-16:1, 4-16:1) [mitochondrial membrane] SLIME rxn, no gene assigned. pseudo-reaction part of the SLIMEr formalism (PR #112); units in mg/gDWh
- cardiolipin (1-16:0, 2-18:1, 3-18:0, 4-16:1) [mitochondrial membrane] => 1.40796 cardiolipin backbone [mitochondrial membrane] + 0.256429 C16:0 chain [cytoplasm] + 0.254413 C16:1 chain [cytoplasm] + 0.284483 C18:0 chain [cytoplasm] + 0.282467 C18:1 chain [cytoplasm]. cardiolipin (1-16:0, 2-18:1, 3-18:0, 4-16:1) [mitochondrial membrane] SLIME rxn, no gene assigned. pseudo-reaction part of the SLIMEr formalism (PR #112); units in mg/gDWh
- cardiolipin (1-16:0, 2-18:1, 3-18:1, 4-16:1) [mitochondrial membrane] => 1.40393 cardiolipin backbone [mitochondrial membrane] + 0.256429 C16:0 chain [cytoplasm] + 0.254413 C16:1 chain [cytoplasm] + 0.564934 C18:1 chain [cytoplasm]. cardiolipin (1-16:0, 2-18:1, 3-18:1, 4-16:1) [mitochondrial membrane] SLIME rxn, no gene assigned. pseudo-reaction part of the SLIMEr formalism (PR #112); units in mg/gDWh
- cardiolipin (1-16:0, 2-18:1, 3-16:0, 4-18:1) [mitochondrial membrane] => 1.40796 cardiolipin backbone [mitochondrial membrane] + 0.512858 C16:0 chain [cytoplasm] + 0.564934 C18:1 chain [cytoplasm]. cardiolipin (1-16:0, 2-18:1, 3-16:0, 4-18:1) [mitochondrial membrane] SLIME rxn, no gene assigned. pseudo-reaction part of the SLIMEr formalism (PR #112); units in mg/gDWh
- cardiolipin (1-16:0, 2-18:1, 3-16:1, 4-18:1) [mitochondrial membrane] => 1.40393 cardiolipin backbone [mitochondrial membrane] + 0.256429 C16:0 chain [cytoplasm] + 0.254413 C16:1 chain [cytoplasm] + 0.564934 C18:1 chain [cytoplasm]. cardiolipin (1-16:0, 2-18:1, 3-16:1, 4-18:1) [mitochondrial membrane] SLIME rxn, no gene assigned. pseudo-reaction part of the SLIMEr formalism (PR #112); units in mg/gDWh
- cardiolipin (1-16:1, 2-18:1, 3-16:0, 4-16:1) [mitochondrial membrane] => 1.37789 cardiolipin backbone [mitochondrial membrane] + 0.256429 C16:0 chain [cytoplasm] + 0.508826 C16:1 chain [cytoplasm] + 0.282467 C18:1 chain [cytoplasm]. cardiolipin (1-16:1, 2-18:1, 3-16:0, 4-16:1) [mitochondrial membrane] SLIME rxn, no gene assigned. pseudo-reaction part of the SLIMEr formalism (PR #112); units in mg/gDWh
- cardiolipin (1-16:1, 2-18:1, 3-16:1, 4-16:1) [mitochondrial membrane] => 1.37386 cardiolipin backbone [mitochondrial membrane] + 0.763239 C16:1 chain [cytoplasm] + 0.282467 C18:1 chain [cytoplasm]. cardiolipin (1-16:1, 2-18:1, 3-16:1, 4-16:1) [mitochondrial membrane] SLIME rxn, no gene assigned. pseudo-reaction part of the SLIMEr formalism (PR #112); units in mg/gDWh
- cardiolipin (1-16:1, 2-18:1, 3-18:0, 4-16:1) [mitochondrial membrane] => 1.40594 cardiolipin backbone [mitochondrial membrane] + 0.508826 C16:1 chain [cytoplasm] + 0.284483 C18:0 chain [cytoplasm] + 0.282467 C18:1 chain [cytoplasm]. cardiolipin (1-16:1, 2-18:1, 3-18:0, 4-16:1) [mitochondrial membrane] SLIME rxn, no gene assigned. pseudo-reaction part of the SLIMEr formalism (PR #112); units in mg/gDWh
- cardiolipin (1-16:1, 2-18:1, 3-18:1, 4-16:1) [mitochondrial membrane] => 1.40191 cardiolipin backbone [mitochondrial membrane] + 0.508826 C16:1 chain [cytoplasm] + 0.564934 C18:1 chain [cytoplasm]. cardiolipin (1-16:1, 2-18:1, 3-18:1, 4-16:1) [mitochondrial membrane] SLIME rxn, no gene assigned. pseudo-reaction part of the SLIMEr formalism (PR #112); units in mg/gDWh
- cardiolipin (1-16:1, 2-18:1, 3-16:0, 4-18:1) [mitochondrial membrane] => 1.40594 cardiolipin backbone [mitochondrial membrane] + 0.256429 C16:0 chain [cytoplasm] + 0.254413 C16:1 chain [cytoplasm] + 0.564934 C18:1 chain [cytoplasm]. cardiolipin (1-16:1, 2-18:1, 3-16:0, 4-18:1) [mitochondrial membrane] SLIME rxn, no gene assigned. pseudo-reaction part of the SLIMEr formalism (PR #112); units in mg/gDWh
- cardiolipin (1-16:1, 2-18:1, 3-16:1, 4-18:1) [mitochondrial membrane] => 1.40191 cardiolipin backbone [mitochondrial membrane] + 0.508826 C16:1 chain [cytoplasm] + 0.564934 C18:1 chain [cytoplasm]. cardiolipin (1-16:1, 2-18:1, 3-16:1, 4-18:1) [mitochondrial membrane] SLIME rxn, no gene assigned. pseudo-reaction part of the SLIMEr formalism (PR #112); units in mg/gDWh
- cardiolipin (1-18:1, 2-18:1, 3-16:0, 4-16:1) [mitochondrial membrane] => 1.40594 cardiolipin backbone [mitochondrial membrane] + 0.256429 C16:0 chain [cytoplasm] + 0.254413 C16:1 chain [cytoplasm] + 0.564934 C18:1 chain [cytoplasm]. cardiolipin (1-18:1, 2-18:1, 3-16:0, 4-16:1) [mitochondrial membrane] SLIME rxn, no gene assigned. pseudo-reaction part of the SLIMEr formalism (PR #112); units in mg/gDWh
- cardiolipin (1-18:1, 2-18:1, 3-16:1, 4-16:1) [mitochondrial membrane] => 1.40191 cardiolipin backbone [mitochondrial membrane] + 0.508826 C16:1 chain [cytoplasm] + 0.564934 C18:1 chain [cytoplasm]. cardiolipin (1-18:1, 2-18:1, 3-16:1, 4-16:1) [mitochondrial membrane] SLIME rxn, no gene assigned. pseudo-reaction part of the SLIMEr formalism (PR #112); units in mg/gDWh
- cardiolipin (1-18:1, 2-18:1, 3-18:0, 4-16:1) [mitochondrial membrane] => 1.434 cardiolipin backbone [mitochondrial membrane] + 0.254413 C16:1 chain [cytoplasm] + 0.284483 C18:0 chain [cytoplasm] + 0.564934 C18:1 chain [cytoplasm]. cardiolipin (1-18:1, 2-18:1, 3-18:0, 4-16:1) [mitochondrial membrane] SLIME rxn, no gene assigned. pseudo-reaction part of the SLIMEr formalism (PR #112); units in mg/gDWh
- cardiolipin (1-18:1, 2-18:1, 3-18:1, 4-16:1) [mitochondrial membrane] => 1.42997 cardiolipin backbone [mitochondrial membrane] + 0.254413 C16:1 chain [cytoplasm] + 0.8474 C18:1 chain [cytoplasm]. cardiolipin (1-18:1, 2-18:1, 3-18:1, 4-16:1) [mitochondrial membrane] SLIME rxn, no gene assigned. pseudo-reaction part of the SLIMEr formalism (PR #112); units in mg/gDWh
- cardiolipin (1-18:1, 2-18:1, 3-16:0, 4-18:1) [mitochondrial membrane] => 1.434 cardiolipin backbone [mitochondrial membrane] + 0.256429 C16:0 chain [cytoplasm] + 0.8474 C18:1 chain [cytoplasm]. cardiolipin (1-18:1, 2-18:1, 3-16:0, 4-18:1) [mitochondrial membrane] SLIME rxn, no gene assigned. pseudo-reaction part of the SLIMEr formalism (PR #112); units in mg/gDWh
- cardiolipin (1-18:1, 2-18:1, 3-16:1, 4-18:1) [mitochondrial membrane] => 1.42997 cardiolipin backbone [mitochondrial membrane] + 0.254413 C16:1 chain [cytoplasm] + 0.8474 C18:1 chain [cytoplasm]. cardiolipin (1-18:1, 2-18:1, 3-16:1, 4-18:1) [mitochondrial membrane] SLIME rxn, no gene assigned. pseudo-reaction part of the SLIMEr formalism (PR #112); units in mg/gDWh
- cardiolipin (1-16:0, 2-16:1, 3-18:1, 4-18:1) [mitochondrial membrane] => 1.40393 cardiolipin backbone [mitochondrial membrane] + 0.256429 C16:0 chain [cytoplasm] + 0.254413 C16:1 chain [cytoplasm] + 0.564934 C18:1 chain [cytoplasm]. cardiolipin (1-16:0, 2-16:1, 3-18:1, 4-18:1) [mitochondrial membrane] SLIME rxn, no gene assigned. pseudo-reaction part of the SLIMEr formalism (PR #112); units in mg/gDWh
- cardiolipin (1-16:1, 2-16:1, 3-18:1, 4-18:1) [mitochondrial membrane] => 1.40191 cardiolipin backbone [mitochondrial membrane] + 0.508826 C16:1 chain [cytoplasm] + 0.564934 C18:1 chain [cytoplasm]. cardiolipin (1-16:1, 2-16:1, 3-18:1, 4-18:1) [mitochondrial membrane] SLIME rxn, no gene assigned. pseudo-reaction part of the SLIMEr formalism (PR #112); units in mg/gDWh
- cardiolipin (1-18:0, 2-16:1, 3-18:1, 4-18:1) [mitochondrial membrane] => 1.43198 cardiolipin backbone [mitochondrial membrane] + 0.254413 C16:1 chain [cytoplasm] + 0.284483 C18:0 chain [cytoplasm] + 0.564934 C18:1 chain [cytoplasm]. cardiolipin (1-18:0, 2-16:1, 3-18:1, 4-18:1) [mitochondrial membrane] SLIME rxn, no gene assigned. pseudo-reaction part of the SLIMEr formalism (PR #112); units in mg/gDWh
- cardiolipin (1-18:1, 2-16:1, 3-18:1, 4-18:1) [mitochondrial membrane] => 1.42997 cardiolipin backbone [mitochondrial membrane] + 0.254413 C16:1 chain [cytoplasm] + 0.8474 C18:1 chain [cytoplasm]. cardiolipin (1-18:1, 2-16:1, 3-18:1, 4-18:1) [mitochondrial membrane] SLIME rxn, no gene assigned. pseudo-reaction part of the SLIMEr formalism (PR #112); units in mg/gDWh
- cardiolipin (1-16:0, 2-18:1, 3-18:1, 4-18:1) [mitochondrial membrane] => 1.43198 cardiolipin backbone [mitochondrial membrane] + 0.256429 C16:0 chain [cytoplasm] + 0.8474 C18:1 chain [cytoplasm]. cardiolipin (1-16:0, 2-18:1, 3-18:1, 4-18:1) [mitochondrial membrane] SLIME rxn, no gene assigned. pseudo-reaction part of the SLIMEr formalism (PR #112); units in mg/gDWh
- cardiolipin (1-16:1, 2-18:1, 3-18:1, 4-18:1) [mitochondrial membrane] => 1.42997 cardiolipin backbone [mitochondrial membrane] + 0.254413 C16:1 chain [cytoplasm] + 0.8474 C18:1 chain [cytoplasm]. cardiolipin (1-16:1, 2-18:1, 3-18:1, 4-18:1) [mitochondrial membrane] SLIME rxn, no gene assigned. pseudo-reaction part of the SLIMEr formalism (PR #112); units in mg/gDWh